Gut microbiome atlas model msp_0483: Streptomycin biosynthesis
Organism: Veillonella sp. CAG:933 (metagenomic species pangenome msp_0483)
4 reactions.
The model file names no subsystems; reactions are grouped by the subsystem or pathway that their identifiers have in BiGG, VMH, KEGG or MetaCyc, so a group may be only a fragment of its pathway.

- ATP + D-Glucose → ADP + D-glucose-6-phosphate in the cytosol. ATP:D-glucose 6-phosphotransferase (EC 2.7.1.1, 2.7.1.2), no gene assigned.
- H2O + Inositol 3-phosphate → Phosphate + H+ + L-Inositol in the cytosol. 1D-myo-Inositol 3-phosphate phosphahydrolase (EC 3.1.3.25), no gene assigned.
- Glucose-1-phosphate + TTP ⇌ PPi + dTDPglucose in the cytosol. dTTP:alpha-D-glucose-1-phosphate thymidylyltransferase (EC 2.7.7.24, 2.7.7.33), no gene assigned.
- dTDPglucose → H2O + dTDP-4-oxo-6-deoxy-D-glucose in the cytosol. dTDPglucose 4,6-hydro-lyase (EC 4.2.1.46), no gene assigned.